Pathway: Biosynthesis of secondary metabolites - Serratia rhizosphaerae (part 2 of 3)
KEGG pathway srhz01110
Organism: Serratia rhizosphaerae (Prokaryotes > Bacteria > Enterobacteria > Serratia)
The steps and any description are KEGG's general ones. This genome's genes are matched to them by orthology.

[Pyrrolnitrin biosynthesis, tryptophan => pyrrolnitrin (module M00790, complete in this genome)]
Step 1: L-Tryptophan <=> 7-Chloro-L-tryptophan. L-Tryptophan + FADH2 + Cl- + Oxygen + H+ <=> 7-Chloro-L-tryptophan + FAD + 2 H2O (R09570, EC 1.14.19.9). Catalysed by tryptophan 7-halogenase: FO014_20195.
Step 2: 7-Chloro-L-tryptophan <=> Monodechloroaminopyrrolnitrin. 7-Chloro-L-tryptophan + Oxygen <=> Monodechloroaminopyrrolnitrin + CO2 + 2 H2O (R11105). Catalysed by monodechloroaminopyrrolnitrin synthase: FO014_20190.
Step 3: Monodechloroaminopyrrolnitrin <=> Aminopyrrolnitrin. Monodechloroaminopyrrolnitrin + FADH2 + Cl- + Oxygen + H+ <=> Aminopyrrolnitrin + FAD + 2 H2O (R11106, EC 1.14.19.-). Catalysed by tetracycline 7-halogenase / FADH2 O2-dependent halogenase: FO014_20185.
Step 4: Aminopyrrolnitrin <=> Pyrrolnitrin. Aminopyrrolnitrin + 2 NADPH + 2 Oxygen + 2 H+ <=> Pyrrolnitrin + 2 NADP+ + 2 H2O (R11107, EC 1.14.13.-). Catalysed by aminopyrrolnitrin oxygenase: FO014_20180.

[dTDP-L-Rha biosynthesis, Glc-1P => dTDP-L-Rha (module M00793, complete in this genome)]
Step 1: D-Glucose 1-phosphate <=> dTDP-glucose. dTTP + D-Glucose 1-phosphate <=> Diphosphate + dTDP-glucose (R02328, EC 2.7.7.24). Catalysed by glucose-1-phosphate thymidylyltransferase: rfbA (FO014_02550).
Step 2: dTDP-glucose <=> dTDP-4-oxo-6-deoxy-D-glucose. dTDP-glucose <=> dTDP-4-oxo-6-deoxy-D-glucose + H2O (R06513, EC 4.2.1.46). Catalysed by dTDP-glucose 4,6-dehydratase: rffG (FO014_02555).
Step 3: dTDP-4-oxo-6-deoxy-D-glucose <=> dTDP-4-dehydro-beta-L-rhamnose (R06514, EC 5.1.3.13). Catalysed by dTDP-4-dehydrorhamnose 3,5-epimerase: rfbC (FO014_02545).
Step 4: dTDP-4-dehydro-beta-L-rhamnose <=> dTDP-L-rhamnose. dTDP-L-rhamnose + NADP+ <=> dTDP-4-dehydro-beta-L-rhamnose + NADPH + H+ (R02777, EC 1.1.1.133). Catalysed by dTDP-4-dehydrorhamnose reductase: rfbD (FO014_02540).

[Aerobactin biosynthesis, lysine => aerobactin (module M00918, complete in this genome)]
Step 1: L-Lysine <=> N6-Hydroxy-L-lysine. L-Lysine + Oxygen + NADPH + H+ <=> N6-Hydroxy-L-lysine + NADP+ + H2O (R00448, EC 1.14.13.59). Catalysed by lysine N6-hydroxylase: FO014_05495.
Step 2: N6-Hydroxy-L-lysine <=> N6-Acetyl-N6-hydroxy-L-lysine. Acetyl-CoA + N6-Hydroxy-L-lysine <=> CoA + N6-Acetyl-N6-hydroxy-L-lysine (R03168, EC 2.3.1.102). Catalysed by acetyl CoA:N6-hydroxylysine acetyl transferase: FO014_05485.
Step 3: N6-Acetyl-N6-hydroxy-L-lysine + Citrate <=> N2-Citryl-N6-acetyl-N6-hydroxy-L-lysine. Citrate + N6-Acetyl-N6-hydroxy-L-lysine + ATP <=> N2-Citryl-N6-acetyl-N6-hydroxy-L-lysine + AMP + Diphosphate (R10090, EC 6.3.2.38). Catalysed by N2-citryl-N6-acetyl-N6-hydroxylysine synthase: FO014_05480.
Step 4: N2-Citryl-N6-acetyl-N6-hydroxy-L-lysine <=> Aerobactin. N2-Citryl-N6-acetyl-N6-hydroxy-L-lysine + N6-Acetyl-N6-hydroxy-L-lysine + ATP <=> Aerobactin + AMP + Diphosphate (R10091, EC 6.3.2.39). Catalysed by aerobactin synthase: FO014_05490.

[Phenylalanine biosynthesis, chorismate => phenylpyruvate => phenylalanine (module M00024, complete in this genome)]
Step 1: Chorismate <=> Prephenate (R01715, EC 5.4.99.5). Catalysed by chorismate mutase: FO014_00125; chorismate mutase / prephenate dehydratase: pheA (FO014_05705); chorismate mutase / prephenate dehydrogenase: tyrA (FO014_05710).
Step 2: Prephenate <=> Phenylpyruvate. Prephenate <=> Phenylpyruvate + H2O + CO2 (R01373, EC 4.2.1.51, 4.2.1.91). Catalysed by cyclohexadienyl dehydratase: FO014_12110; chorismate mutase / prephenate dehydratase: pheA.
Step 3: Phenylpyruvate <=> L-Phenylalanine. L-Phenylalanine + 2-Oxoglutarate <=> Phenylpyruvate + L-Glutamate (R00694, EC 2.6.1.1, 2.6.1.57, 2.6.1.9). Catalysed by aspartate aminotransferase: FO014_01930; histidinol-phosphate aminotransferase: hisC, FO014_22415; aromatic-amino-acid transaminase: FO014_12120, FO014_18840.

[Cysteine biosynthesis, serine => cysteine (module M00021, complete in this genome)]
Step 1: L-Serine <=> O-Acetyl-L-serine. L-Serine + Acetyl-CoA <=> O-Acetyl-L-serine + CoA (R00586, EC 2.3.1.30). Catalysed by serine O-acetyltransferase: cysE (FO014_10630).
Step 2: O-Acetyl-L-serine + Hydrogen sulfide <=> L-Cysteine. O-Acetyl-L-serine + Hydrogen sulfide <=> L-Cysteine + Acetate (R00897, EC 2.5.1.47). Catalysed by cysteine synthase: cysK (FO014_17175).

[C10-C20 isoprenoid biosynthesis, bacteria (module M00364, complete in this genome)]
Step 1: Dimethylallyl diphosphate + Isopentenyl diphosphate <=> Geranyl diphosphate. Dimethylallyl diphosphate + Isopentenyl diphosphate <=> Diphosphate + Geranyl diphosphate (R01658, EC 2.5.1.1). Catalysed by farnesyl diphosphate synthase: ispA (FO014_04935).
Step 2: Geranyl diphosphate + Isopentenyl diphosphate <=> trans,trans-Farnesyl diphosphate. Geranyl diphosphate + Isopentenyl diphosphate <=> Diphosphate + trans,trans-Farnesyl diphosphate (R02003, EC 2.5.1.10). Catalysed by farnesyl diphosphate synthase: ispA.
Step 3: trans,trans-Farnesyl diphosphate + Isopentenyl diphosphate <=> Geranylgeranyl diphosphate. Reaction R02061. No gene is listed for this step.

[Lysine biosynthesis, DAP aminotransferase pathway, aspartate => lysine (module M00527, partly present)]
Step 1: L-Aspartate <=> 4-Phospho-L-aspartate. Reaction R00480 (lysC, thrA, FO014_10765), as in step 1 of module M00018.
Step 2: 4-Phospho-L-aspartate <=> L-Aspartate 4-semialdehyde. Reaction R02291 (asd), as in step 2 of module M00018.
Step 3: L-Aspartate 4-semialdehyde <=> (2S,4S)-4-Hydroxy-2,3,4,5-tetrahydrodipicolinate. L-Aspartate 4-semialdehyde + Pyruvate <=> (2S,4S)-4-Hydroxy-2,3,4,5-tetrahydrodipicolinate + H2O (R10147, EC 4.3.3.7). Catalysed by 4-hydroxy-tetrahydrodipicolinate synthase: FO014_03580, dapA (FO014_16905), dapA (FO014_23060).
Step 4: (2S,4S)-4-Hydroxy-2,3,4,5-tetrahydrodipicolinate <=> 2,3,4,5-Tetrahydrodipicolinate. 2,3,4,5-Tetrahydrodipicolinate + NAD+ + H2O <=> (2S,4S)-4-Hydroxy-2,3,4,5-tetrahydrodipicolinate + NADH + H+ (R04198, EC 1.17.1.8). Catalysed by 4-hydroxy-tetrahydrodipicolinate reductase: dapB (FO014_06655). Alternatively: 2,3,4,5-Tetrahydrodipicolinate + NADP+ + H2O <=> (2S,4S)-4-Hydroxy-2,3,4,5-tetrahydrodipicolinate + NADPH + H+ (R04199, EC 1.17.1.8). Catalysed by 4-hydroxy-tetrahydrodipicolinate reductase: dapB.
Step 5: 2,3,4,5-Tetrahydrodipicolinate <=> LL-2,6-Diaminoheptanedioate. Reaction R07613. No gene is listed for this step.
Step 6: LL-2,6-Diaminoheptanedioate <=> meso-2,6-Diaminoheptanedioate (R02735, EC 5.1.1.7). Catalysed by diaminopimelate epimerase: dapF (FO014_09170).
Step 7: meso-2,6-Diaminoheptanedioate <=> L-Lysine. meso-2,6-Diaminoheptanedioate <=> L-Lysine + CO2 (R00451, EC 4.1.1.20). Catalysed by diaminopimelate decarboxylase: lysA (FO014_15425).

[Ornithine-ammonia cycle (module M00978, partly present)]
Step 1: Ammonia <=> L-Glutamine. ATP + L-Glutamate + Ammonia <=> ADP + Orthophosphate + L-Glutamine (R00253, EC 6.3.1.2). Catalysed by glutamine synthetase: FO014_10300.
Step 2: L-Glutamine <=> Carbamoyl phosphate. 2 ATP + L-Glutamine + HCO3- + H2O <=> 2 ADP + Orthophosphate + L-Glutamate + Carbamoyl phosphate (R00575, EC 6.3.5.5). Catalysed by carbamoyl-phosphate synthase large subunit: carB (FO014_06645); carbamoyl-phosphate synthase small subunit: carA (FO014_06650).
Step 3: Carbamoyl phosphate <=> L-Citrulline. Carbamoyl phosphate + L-Ornithine <=> Orthophosphate + L-Citrulline (R01398, EC 2.1.3.3). Catalysed by ornithine carbamoyltransferase: argF (FO014_07695).
Step 4: L-Citrulline <=> N-(L-Arginino)succinate. ATP + L-Citrulline + L-Aspartate <=> AMP + Diphosphate + N-(L-Arginino)succinate (R01954, EC 6.3.4.5). Catalysed by argininosuccinate synthase: FO014_10795.
Step 5: N-(L-Arginino)succinate <=> L-Arginine. N-(L-Arginino)succinate <=> Fumarate + L-Arginine (R01086, EC 4.3.2.1). Catalysed by argininosuccinate lyase: argH (FO014_10800).
Step 6: L-Arginine <=> CO2 + Ammonia. Reaction R13308. No gene is listed for this step.

[Further reactions]
- 3-Oxo-OPC8-CoA <=> OPC6-CoA. OPC6-CoA + Acetyl-CoA <=> CoA + 3-Oxo-OPC8-CoA (R07891, EC 2.3.1.16). Catalysed by acetyl-CoA acyltransferase: fadA (FO014_08720), fadI (FO014_17515).
- 3-Oxo-OPC6-CoA <=> OPC4-CoA. OPC4-CoA + Acetyl-CoA <=> CoA + 3-Oxo-OPC6-CoA (R07895, EC 2.3.1.16). Catalysed by acetyl-CoA acyltransferase: fadA, fadI.
- 3-Oxo-OPC4-CoA <=> (+)-7-Isojasmonic acid CoA. (+)-7-Isojasmonic acid CoA + Acetyl-CoA <=> CoA + 3-Oxo-OPC4-CoA (R07899, EC 2.3.1.16). Catalysed by acetyl-CoA acyltransferase: fadA, fadI.
- Acetyl-CoA <=> Acetoacetyl-CoA. 2 Acetyl-CoA <=> CoA + Acetoacetyl-CoA (R00238, EC 2.3.1.16). Catalysed by acetyl-CoA acyltransferase: fadA, fadI.
- trans-Anhydromevalonate 5-phosphate <=> Isopentenyl phosphate. trans-Anhydromevalonate 5-phosphate <=> Isopentenyl phosphate + CO2 (R12895, EC 4.1.1.126). Catalysed by flavin prenyltransferase: FO014_17725.
- 2-Phosphoglycolate <=> Glycolate. 2-Phosphoglycolate + H2O <=> Glycolate + Orthophosphate (R01334, EC 3.1.3.18). Catalysed by phosphoglycolate phosphatase: FO014_11395.
- Hydrogen peroxide <=> Oxygen. 2 Hydrogen peroxide <=> Oxygen + 2 H2O (R00009, EC 1.11.1.6). Catalysed by catalase: FO014_17985.
- Glycine <=> L-Serine. 5,10-Methylenetetrahydrofolate + Glycine + H2O <=> Tetrahydrofolate + L-Serine (R00945, EC 2.1.2.1). Catalysed by glycine hydroxymethyltransferase: FO014_16315, FO014_16625, FO014_18165.
- Hydroxypyruvate <=> D-Glycerate. D-Glycerate + NAD+ <=> Hydroxypyruvate + NADH + H+ (R01388, EC 1.1.1.81). Catalysed by glyoxylate/hydroxypyruvate/2-ketogluconate reductase: ghrB (FO014_09865); glyoxylate/hydroxypyruvate reductase: ghrA (FO014_20455).
- Hydroxypyruvate <=> D-Glycerate. D-Glycerate + NADP+ <=> Hydroxypyruvate + NADPH + H+ (R01392, EC 1.1.1.79, 1.1.1.81). Catalysed by glyoxylate/hydroxypyruvate/2-ketogluconate reductase: ghrB; glyoxylate/hydroxypyruvate reductase: ghrA.
- Glycine <=> Ammonia. Glycine + Tetrahydrofolate + NAD+ <=> 5,10-Methylenetetrahydrofolate + Ammonia + CO2 + NADH + H+ (R01221, EC 1.4.1.27). Catalysed by glycine cleavage system P protein (glycine dehydrogenase): gcvP (FO014_15065); dihydrolipoyl dehydrogenase: lpdA (FO014_14605); glycine cleavage system T protein (aminomethyltransferase): gcvT (FO014_15055); glycine cleavage system H protein: gcvH (FO014_15060).
- 3,4-Dihydroxy-L-phenylalanine <=> 4,5-seco-Dopa. 3,4-Dihydroxy-L-phenylalanine + Oxygen <=> 4,5-seco-Dopa (R08836, EC 1.13.11.-). Catalysed by 4,5-DOPA dioxygenase extradiol: ygiD (FO014_12995).
- D-Fructose 6-phosphate <=> D-Mannose 6-phosphate. D-Mannose 6-phosphate <=> D-Fructose 6-phosphate (R00772, EC 5.3.1.8). Catalysed by mannose-6-phosphate isomerase: manA (FO014_21395).
- Tetracycline <=> Chlortetracycline. Tetracycline + FADH2 + Cl- + Oxygen + H+ <=> Chlortetracycline + FAD + 2 H2O (R11478, EC 1.14.19.49). Catalysed by tetracycline 7-halogenase / FADH2 O2-dependent halogenase: FO014_20185.
- Anthraniloyl-CoA <=> 2-Methylquinolin-4-ol. Anthraniloyl-CoA + 2 Malonyl-CoA <=> 2-Methylquinolin-4-ol + 3 CO2 + 3 CoA (R12049, EC 2.3.1.-). Catalysed by acyl carrier protein: acpP (FO014_00735), FO014_05625, FO014_05630, FO014_13750, FO014_15315, FO014_21555, FO014_22260.
- Indoleglycerol phosphate <=> Indole. Indoleglycerol phosphate <=> Indole + D-Glyceraldehyde 3-phosphate (R02340, EC 4.2.1.20). Catalysed by tryptophan synthase alpha chain: trpA; tryptophan synthase beta chain: trpB.
- L-Methionine <=> S-Adenosyl-L-methionine. Orthophosphate + Diphosphate + S-Adenosyl-L-methionine <=> ATP + L-Methionine + H2O (R00177, EC 2.5.1.6). Catalysed by S-adenosylmethionine synthetase: metK (FO014_14865).
- L-4-Hydroxyphenylglycine + L-Arginine + L-Serine <=> Nocardicin G. 5 ATP + 3 L-4-Hydroxyphenylglycine + L-Arginine + L-Serine + H2O <=> 5 AMP + 5 Diphosphate + Nocardicin G + L-4-Hydroxyphenylglycyl-L-arginine (R10880). Catalysed by MbtH protein: FO014_17245, FO014_23400.
- Prephenate <=> L-Arogenate. Oxaloacetate + L-Arogenate <=> L-Aspartate + Prephenate (R01731, EC 2.6.1.57). Catalysed by aromatic-amino-acid transaminase: FO014_12120, FO014_18840.
- L-Arogenate <=> L-Phenylalanine. L-Arogenate <=> L-Phenylalanine + H2O + CO2 (R00691, EC 4.2.1.51, 4.2.1.91). Catalysed by cyclohexadienyl dehydratase: FO014_12110; chorismate mutase / prephenate dehydratase: pheA.
- L-Lysine <=> Cadaverine. L-Lysine <=> Cadaverine + CO2 (R00462, EC 4.1.1.18). Catalysed by lysine decarboxylase: FO014_15790.
- L-Glutamate + L-Cysteine => gamma-L-Glutamyl-L-cysteine. ATP + L-Glutamate + L-Cysteine <=> ADP + Orthophosphate + gamma-L-Glutamyl-L-cysteine (R00894, EC 6.3.2.2). Catalysed by glutamate---cysteine ligase: gshA (FO014_05825).
- trans,trans-Farnesyl diphosphate <=> di-trans,poly-cis-Undecaprenyl diphosphate. trans,trans-Farnesyl diphosphate + 8 Isopentenyl diphosphate <=> di-trans,poly-cis-Undecaprenyl diphosphate + 8 Diphosphate (R06447, EC 2.5.1.31). Catalysed by undecaprenyl diphosphate synthase: ispU (FO014_15715).
- trans,trans-Farnesyl diphosphate <=> all-trans-Octaprenyl diphosphate. trans,trans-Farnesyl diphosphate + 5 Isopentenyl diphosphate <=> all-trans-Octaprenyl diphosphate + 5 Diphosphate (R09248, EC 2.5.1.90). Catalysed by octaprenyl-diphosphate synthase: ispB (FO014_08045).
- Acyl-carrier protein + Malonyl-CoA <=> Malonyl-[acyl-carrier protein]. Malonyl-CoA + Acyl-carrier protein <=> CoA + Malonyl-[acyl-carrier protein] (R01626, EC 2.3.1.39). Catalysed by [acyl-carrier-protein] S-malonyltransferase: fabD (FO014_00745), FO014_22200.
- Malonyl-CoA <=> 3,5-Dihydroxyphenylacetyl-CoA. 4 Malonyl-CoA <=> 3,5-Dihydroxyphenylacetyl-CoA + 3 CoA + 4 CO2 + H2O (R06625, EC 2.3.1.246). Catalysed by isomerase DpgB: FO014_21615; dehydration protein DpgD: FO014_21625.
- 3,5-Dihydroxyphenylacetyl-CoA <=> 3,5-Dihydroxyphenylglyoxylate. 3,5-Dihydroxyphenylacetyl-CoA + Oxygen <=> 3,5-Dihydroxyphenylglyoxylate + CoA (R06624, EC 1.13.11.80). Catalysed by (3,5-dihydroxyphenyl)acetyl-CoA 1,2-dioxygenase: FO014_21620.
- Acetyl-CoA <=> Malonyl-CoA. ATP + Acetyl-CoA + HCO3- <=> ADP + Orthophosphate + Malonyl-CoA (R00742, EC 6.4.1.2). Catalysed by acetyl-CoA carboxylase, biotin carboxylase subunit: accC (FO014_12300); acetyl-CoA carboxylase carboxyl transferase subunit alpha: accA (FO014_15770); acetyl-CoA carboxylase carboxyl transferase subunit beta: accD (FO014_17700); acetyl-CoA carboxylase biotin carboxyl carrier protein: accB (FO014_12305).
- Acetaldehyde <=> Acetate. Acetaldehyde + NAD+ + H2O <=> Acetate + NADH + H+ (R00710, EC 1.2.1.3). Catalysed by alcohol / (R,R)-butanediol / aldehyde dehydrogenase: FO014_01740.
- Acetate <=> Acetyl-CoA. ATP + Acetate + CoA <=> AMP + Diphosphate + Acetyl-CoA (R00235, EC 6.2.1.1). Catalysed by acetyl-CoA synthetase: acs (FO014_08470).
- Propanoyl-CoA + Acetyl-CoA <=> 2-Methylacetoacetyl-CoA. Propanoyl-CoA + Acetyl-CoA <=> CoA + 2-Methylacetoacetyl-CoA (R00927, EC 2.3.1.16). Catalysed by acetyl-CoA acyltransferase: fadA, fadI.
- cis-beta-D-Glucosyl-2-hydroxycinnamate <=> cis-2-Hydroxycinnamate. cis-beta-D-Glucosyl-2-hydroxycinnamate + H2O <=> cis-2-Hydroxycinnamate + D-Glucose (R04998, EC 3.2.1.21). Catalysed by beta-glucosidase: bglX (FO014_03535), FO014_21865.
- Acetaldehyde <=> Acetate. Acetaldehyde + NADP+ + H2O <=> Acetate + NADPH + H+ (R00711, EC 1.2.1.-). Catalysed by aldehyde dehydrogenase: FO014_00875.
- Malonyl-CoA <=> Dodecanoyl-[acyl-carrier protein]. Malonyl-CoA + Acetyl-CoA <=> Dodecanoyl-[acyl-carrier protein] (R11671). Catalysed by 3-oxoacyl-[acyl-carrier protein] reductase: fabG (FO014_00740), fabG (FO014_05570), FO014_07095, FO014_13510, FO014_14435, FO014_15320, FO014_21690, FO014_22270, FO014_22550; [acyl-carrier-protein] S-malonyltransferase: fabD, FO014_22200.
- L-Aspartate <=> Oxaloacetate. L-Aspartate + 2-Oxoglutarate <=> Oxaloacetate + L-Glutamate (R00355, EC 2.6.1.1). Catalysed by aspartate aminotransferase: FO014_01930.
- Oxaloacetate <=> Phosphoenolpyruvate. ATP + Oxaloacetate <=> ADP + Phosphoenolpyruvate + CO2 (R00341, EC 4.1.1.49). Catalysed by phosphoenolpyruvate carboxykinase (ATP): pckA (FO014_11310), pckA (FO014_23865).
- Phosphoenolpyruvate + Glycerone <=> Pyruvate + Glycerone phosphate (R01012, EC 2.7.1.121). Catalysed by phosphoenolpyruvate---glycerone phosphotransferase subunit DhaK: dhaK (FO014_13010), FO014_17045.
- Pyruvate <=> Phosphoenolpyruvate. ATP + Pyruvate + H2O <=> AMP + Phosphoenolpyruvate + Orthophosphate (R00199, EC 2.7.9.2). Catalysed by pyruvate, water dikinase: ppsA (FO014_23335).
- Pyruvate <=> Phosphoenolpyruvate. ATP + Pyruvate <=> ADP + Phosphoenolpyruvate (R00200, EC 2.7.1.40). Catalysed by pyruvate kinase: pyk (FO014_20625), pykF (FO014_23265).
- Pyruvate <=> Acetyl-CoA. Pyruvate + CoA + NAD+ <=> Acetyl-CoA + CO2 + NADH + H+ (R00209, EC 1.2.1.104). Catalysed by pyruvate dehydrogenase E1 component: aceE (FO014_14595); dihydrolipoyl dehydrogenase: lpdA; pyruvate dehydrogenase E2 component (dihydrolipoyllysine-residue acetyltransferase): aceF (FO014_14600).
- Pyruvate <=> Acetyl-CoA. 2 Reduced ferredoxin + Acetyl-CoA + CO2 + 2 H+ <=> 2 Oxidized ferredoxin + Pyruvate + CoA (R01196, EC 1.2.7.1). Catalysed by pyruvate-ferredoxin/flavodoxin oxidoreductase: nifJ (FO014_22770).
- 4-Coumarate <=> 4-Hydroxystyrene. 4-Coumarate <=> 4-Hydroxystyrene + CO2 (R02952, EC 4.1.1.102). Catalysed by flavin prenyltransferase: FO014_17725.
- Sinapyl alcohol <=> Syringyl lignin (R03919, EC 1.11.1.21). Catalysed by catalase-peroxidase: katG (FO014_23490).
- 4-Hydroxyphenylglyoxylate <=> L-4-Hydroxyphenylglycine. 4-Hydroxyphenylglyoxylate + L-Tyrosine <=> L-4-Hydroxyphenylglycine + 3-(4-Hydroxyphenyl)pyruvate (R06626, EC 2.6.1.103). Catalysed by (S)-3,5-dihydroxyphenylglycine transaminase: FO014_21605.
- L-Tyrosine <=> 3-(4-Hydroxyphenyl)pyruvate. L-Tyrosine + 2-Oxoglutarate <=> 3-(4-Hydroxyphenyl)pyruvate + L-Glutamate (R00734, EC 2.6.1.1, 2.6.1.57, 2.6.1.9). Catalysed by aspartate aminotransferase: FO014_01930; histidinol-phosphate aminotransferase: hisC, FO014_22415; aromatic-amino-acid transaminase: FO014_12120, FO014_18840.
- Coniferyl alcohol <=> Guaiacyl lignin (R02596, EC 1.11.1.21). Catalysed by catalase-peroxidase: katG.
- 4-Coumaryl alcohol <=> p-Hydroxyphenyl lignin (R04007, EC 1.11.1.21). Catalysed by catalase-peroxidase: katG.
- Dimethylallyl diphosphate <=> tRNA containing 6-isopentenyladenosine. Dimethylallyl diphosphate + tRNA adenine <=> Diphosphate + tRNA containing 6-isopentenyladenosine (R01122, EC 2.5.1.75). Catalysed by tRNA dimethylallyltransferase: miaA (FO014_08260).
- Dimethylallyl diphosphate <=> 1-Hydroxy-2-methyl-2-butenyl 4-diphosphate. Dimethylallyl diphosphate + 2 Oxidized ferredoxin + H2O <=> 1-Hydroxy-2-methyl-2-butenyl 4-diphosphate + 2 Reduced ferredoxin + 2 H+ (R08210, EC 1.17.7.4). Catalysed by 4-hydroxy-3-methylbut-2-en-1-yl diphosphate reductase: ispH.
- Menaquinone <=> Menaquinol. Menaquinone + H+ + NADH <=> Menaquinol + NAD+ (R02964, EC 1.6.5.2). Catalysed by NAD(P)H dehydrogenase (quinone): FO014_13240, FO014_13935.
- Isochorismate <=> (2S,3S)-2,3-Dihydro-2,3-dihydroxybenzoate. Isochorismate + H2O <=> (2S,3S)-2,3-Dihydro-2,3-dihydroxybenzoate + Pyruvate (R03037, EC 3.3.2.1). Catalysed by bifunctional isochorismate lyase / aryl carrier protein: FO014_17300.
- (2S,3S)-2,3-Dihydro-2,3-dihydroxybenzoate <=> 2,3-Dihydroxybenzoate. (2S,3S)-2,3-Dihydro-2,3-dihydroxybenzoate + NAD+ <=> 2,3-Dihydroxybenzoate + NADH + H+ (R01505, EC 1.3.1.28). Catalysed by 2,3-dihydro-2,3-dihydroxybenzoate dehydrogenase: dhbA (FO014_17305).
- 2,3-Dihydroxybenzoate <=> Enterochelin. 6 ATP + 3 2,3-Dihydroxybenzoate + 3 L-Serine <=> Enterochelin + 6 AMP + 6 Diphosphate (R07644, EC 6.3.2.14). Catalysed by bifunctional isochorismate lyase / aryl carrier protein: FO014_17300; enterobactin synthetase component D / holo-[acyl-carrier protein] synthase: FO014_18715; 2,3-dihydroxybenzoate---[aryl-carrier protein] ligase: entE (FO014_17295); L-serine---[L-seryl-carrier protein] ligase: FO014_17250.
- Phylloquinol <=> Phylloquinone. Phylloquinone + NADH + H+ <=> Phylloquinol + NAD+ (R03816, EC 1.6.5.2). Catalysed by NAD(P)H dehydrogenase (quinone): FO014_13240, FO014_13935.
- (S)-2-Acetolactate <=> (R)-Acetoin. (S)-2-Acetolactate <=> (R)-Acetoin + CO2 (R02948, EC 4.1.1.5). Catalysed by acetolactate decarboxylase: budA (FO014_17225).
- Diacetyl <=> (S)-Acetoin. Diacetyl + NADH + H+ <=> (S)-Acetoin + NAD+ (R09078, EC 1.1.1.304). Catalysed by meso-butanediol dehydrogenase / (S,S)-butanediol dehydrogenase / diacetyl reductase: FO014_13560; meso-butanediol dehydrogenase / (S,S)-butanediol dehydrogenase / diacetyl reductase: FO014_00180.
- L-Valine <=> 3-Methyl-2-oxobutanoic acid. L-Valine + Pyruvate <=> 3-Methyl-2-oxobutanoic acid + L-Alanine (R01215, EC 2.6.1.66). Catalysed by valine--pyruvate aminotransferase: FO014_09870; alanine-synthesizing transaminase: FO014_17840.
- L-Histidine <=> Histamine. L-Histidine <=> Histamine + CO2 (R01167, EC 4.1.1.22). Catalysed by histidine decarboxylase: FO014_08885.
- 2-Oxoglutarate <=> Succinyl-CoA. 2-Oxoglutarate + CoA + NAD+ <=> Succinyl-CoA + CO2 + NADH + H+ (R08549, EC 1.2.1.105). Catalysed by 2-oxoglutarate dehydrogenase E1 component: sucA (FO014_04025); dihydrolipoyl dehydrogenase: lpdA; 2-oxoglutarate dehydrogenase E2 component (dihydrolipoamide succinyltransferase): odhB (FO014_04020).
- L-Glutamate <=> 2-Oxoglutarate. 2 L-Glutamate + NADP+ <=> L-Glutamine + 2-Oxoglutarate + NADPH + H+ (R00114, EC 1.4.1.13). Catalysed by glutamate synthase (NADPH) large chain: gltB (FO014_12630); glutamate synthase (NADPH) small chain: FO014_12625.
- L-Glutamate <=> L-Glutamyl 5-phosphate. ATP + L-Glutamate <=> ADP + L-Glutamyl 5-phosphate (R00239, EC 2.7.2.11). Catalysed by glutamate 5-kinase: proB (FO014_05340).
- L-Glutamate <=> N-Acetyl-L-glutamate. Acetyl-CoA + L-Glutamate <=> CoA + N-Acetyl-L-glutamate (R00259, EC 2.3.1.1). Catalysed by amino-acid N-acetyltransferase: FO014_15560.
- N-Acetyl-L-glutamate <=> N-Acetyl-L-glutamate 5-phosphate. ATP + N-Acetyl-L-glutamate <=> ADP + N-Acetyl-L-glutamate 5-phosphate (R02649, EC 2.7.2.8). Catalysed by acetylglutamate kinase: argB (FO014_10790).
- L-Glutamate + L-Aspartate 4-semialdehyde <=> 2-Oxoglutarate + L-2,4-Diaminobutanoate (R06977, EC 2.6.1.76). Catalysed by diaminobutyrate-2-oxoglutarate transaminase: FO014_21940.
- Links L-2,4-Diaminobutanoate and 1,3-Diaminopropane. L-2,4-Diaminobutanoate <=> 1,3-Diaminopropane + CO2 (R07650, EC 4.1.1.86). Catalysed by L-2,4-diaminobutyrate decarboxylase: FO014_21945.
- Uroporphyrinogen I <=> Coproporphyrinogen I. Uroporphyrinogen I <=> Coproporphyrinogen I + 4 CO2 (R04972, EC 4.1.1.37). Catalysed by uroporphyrinogen decarboxylase: hemE.
- Heme <=> Heme O. Heme + H2O + trans,trans-Farnesyl diphosphate <=> Heme O + Diphosphate (R07411, EC 2.5.1.141). Catalysed by heme o synthase: cyoE (FO014_04900).
- 3-Phospho-D-glycerate <=> 3-Phospho-D-glyceroyl phosphate. ATP + 3-Phospho-D-glycerate <=> ADP + 3-Phospho-D-glyceroyl phosphate (R01512, EC 2.7.2.3). Catalysed by phosphoglycerate kinase: FO014_14980.
- 3-Phospho-D-glycerate <=> 3-Phosphonooxypyruvate. 3-Phospho-D-glycerate + NAD+ <=> 3-Phosphonooxypyruvate + NADH + H+ (R01513, EC 1.1.1.95). Catalysed by D-3-phosphoglycerate dehydrogenase / 2-oxoglutarate reductase: serA (FO014_15015).
- L-Serine <=> Pyruvate. L-Serine <=> Pyruvate + Ammonia (R00220, EC 4.3.1.17, 4.3.1.19). Catalysed by L-serine dehydratase: FO014_02360, FO014_18190, sdaA (FO014_20065); threonine dehydratase: FO014_09930, ilvA (FO014_10925), eutB (FO014_21970).
- L-Serine <=> O-Phospho-L-serine. O-Phospho-L-serine + H2O <=> L-Serine + Orthophosphate (R00582, EC 3.1.3.3). Catalysed by phosphoserine phosphatase: FO014_06855.
- O-Phospho-L-serine <=> 3-Phosphonooxypyruvate. O-Phospho-L-serine + 2-Oxoglutarate <=> 3-Phosphonooxypyruvate + L-Glutamate (R04173, EC 2.6.1.52). Catalysed by phosphoserine aminotransferase: serC (FO014_02050).
- L-Serine <=> L-Cysteine. L-Serine + Hydrogen sulfide <=> L-Cysteine + H2O (R00891, EC 4.2.1.22). Catalysed by cystathionine beta-synthase: FO014_02370.
- L-Serine <=> L-Cystathionine. L-Serine + L-Homocysteine <=> L-Cystathionine + H2O (R01290, EC 4.2.1.22). Catalysed by cystathionine beta-synthase: FO014_02370.
- L-Cystathionine <=> L-Cysteine. L-Cystathionine + H2O <=> L-Cysteine + Ammonia + 2-Oxobutanoate (R01001, EC 4.4.1.1). Catalysed by cystathionine gamma-lyase: FO014_02375.
- L-Cystathionine <=> L-Homocysteine. L-Cystathionine + H2O <=> L-Homocysteine + Ammonia + Pyruvate (R01286, EC 4.4.1.13). Catalysed by cysteine-S-conjugate beta-lyase: metC (FO014_13140); cysteine-S-conjugate beta-lyase: FO014_20520, FO014_21360.
- L-Homocysteine <=> L-Methionine. 5-Methyltetrahydrofolate + L-Homocysteine <=> Tetrahydrofolate + L-Methionine (R00946, EC 2.1.1.13). Catalysed by 5-methyltetrahydrofolate--homocysteine methyltransferase: metH (FO014_11950).
- 2-(2'-Methylthio)ethylmalic acid <=> 3-(2'-Methylthio)ethylmalic acid (R08620, EC 4.2.1.170). Catalysed by 3-isopropylmalate/(R)-2-methylmalate dehydratase large subunit: leuC.
- 2-Oxo-5-methylthiopentanoic acid <=> Homomethionine. 2-Oxo-5-methylthiopentanoic acid + L-Amino acid <=> Homomethionine + 2-Oxo acid (R08622, EC 2.6.1.-). Catalysed by branched-chain amino acid aminotransferase: FO014_10915.
- L-Homocysteine <=> L-Methionine. 5-Methyltetrahydropteroyltri-L-glutamate + L-Homocysteine <=> Tetrahydropteroyltri-L-glutamate + L-Methionine (R04405, EC 2.1.1.14). Catalysed by 5-methyltetrahydropteroyltriglutamate--homocysteine methyltransferase: FO014_03150, metE (FO014_08825).
- L-Homocysteine <=> L-Methionine. S-Methyl-L-methionine + L-Homocysteine <=> 2 L-Methionine (R11063, EC 2.1.1.10). Catalysed by homocysteine S-methyltransferase: mmuM (FO014_17065).
- D-Glycerate <=> 2-Phospho-D-glycerate. D-Glycerate + ATP <=> 2-Phospho-D-glycerate + ADP (R08572, EC 2.7.1.165). Catalysed by glycerate 2-kinase: FO014_04595, FO014_06100.
- 2-Phospho-D-glycerate <=> Phosphoenolpyruvate. 2-Phospho-D-glycerate <=> Phosphoenolpyruvate + H2O (R00658, EC 4.2.1.11). Catalysed by enolase 1/2/3: FO014_06070.
- 2-Phospho-D-glycerate <=> 3-Phospho-D-glycerate (R01518, EC 5.4.2.11, 5.4.2.12). Catalysed by 2,3-bisphosphoglycerate-dependent phosphoglycerate mutase: gpmA (FO014_03885); 2,3-bisphosphoglycerate-independent phosphoglycerate mutase: gpmM (FO014_10605); 2,3-bisphosphoglycerate-dependent phosphoglycerate mutase: gpmB (FO014_06800).
- Ammonia <=> Carbamoyl phosphate. ATP + Ammonia + HCO3- <=> ADP + Carbamoyl phosphate + H2O (R00150, EC 2.7.2.2). Catalysed by carbamate kinase: arcC (FO014_06505).
- Ammonia <=> L-Glutamine. L-Glutamine + H2O <=> L-Glutamate + Ammonia (R00256, EC 3.5.1.2, 6.3.5.5). Catalysed by glutaminase: glsB (FO014_14420); carbamoyl-phosphate synthase large subunit: carB; carbamoyl-phosphate synthase small subunit: carA.
- L-Proline <=> (S)-1-Pyrroline-5-carboxylate. L-Proline + NAD+ <=> (S)-1-Pyrroline-5-carboxylate + NADH + H+ (R01248, EC 1.5.1.2). Catalysed by pyrroline-5-carboxylate reductase: FO014_14480.
- L-Proline <=> (S)-1-Pyrroline-5-carboxylate. L-Proline + NADP+ <=> (S)-1-Pyrroline-5-carboxylate + NADPH + H+ (R01251, EC 1.5.1.2). Catalysed by pyrroline-5-carboxylate reductase: FO014_14480.
- L-Proline <=> (S)-1-Pyrroline-5-carboxylate. L-Proline + Quinone <=> (S)-1-Pyrroline-5-carboxylate + Hydroquinone (R01253, EC 1.5.5.2). Catalysed by RHH-type transcriptional regulator, proline utilization regulon repressor / proline dehydrogenase / delta 1-pyrroline-5-carboxylate dehydrogenase: putA (FO014_19725).
- ATP + Glycerol <=> ADP + sn-Glycerol 3-phosphate (R00847, EC 2.7.1.30). Catalysed by glycerol kinase: glpK (FO014_10700), FO014_13565.
- Phosphatidate <=> CDP-diacylglycerol. CDP-diacylglycerol + H2O <=> CMP + Phosphatidate (R01797, EC 3.6.1.26). Catalysed by CDP-diacylglycerol pyrophosphatase: FO014_10965.
- CDP-diacylglycerol <=> Phosphatidylserine. CDP-diacylglycerol + L-Serine <=> CMP + Phosphatidylserine (R01800, EC 2.7.8.8). Catalysed by CDP-diacylglycerol---serine O-phosphatidyltransferase: pssA (FO014_15905).
- Phosphatidylserine <=> Phosphatidylethanolamine. Phosphatidylserine <=> Phosphatidylethanolamine + CO2 (R02055, EC 4.1.1.65). Catalysed by phosphatidylserine decarboxylase: psd (FO014_08315).
- Phosphatidate <=> CDP-diacylglycerol. CTP + Phosphatidate <=> Diphosphate + CDP-diacylglycerol (R01799, EC 2.7.7.41). Catalysed by phosphatidate cytidylyltransferase: cdsA (FO014_15720).
- Phosphatidate <=> 1-Acyl-sn-glycerol 3-phosphate. Phosphatidate + CoA <=> 1-Acyl-sn-glycerol 3-phosphate + Acyl-CoA (R02241, EC 2.3.1.51). Catalysed by 1-acyl-sn-glycerol-3-phosphate acyltransferase: FO014_13075.
- Phosphatidylcholine <=> 1,2-Diacyl-sn-glycerol. Phosphatidylcholine + H2O <=> 1,2-Diacyl-sn-glycerol + Choline phosphate (R01312, EC 3.1.4.3). Catalysed by phospholipase C: FO014_13205.
- 1,2-Diacyl-sn-glycerol <=> Phosphatidate. ATP + 1,2-Diacyl-sn-glycerol <=> ADP + Phosphatidate (R02240, EC 2.7.1.107). Catalysed by diacylglycerol kinase (ATP): FO014_12050, FO014_13770.
- Phosphatidylcholine <=> (9Z,12Z,15Z)-Octadecatrienoic acid. Phosphatidylcholine + H2O <=> 1-Acyl-sn-glycero-3-phosphocholine + (9Z,12Z,15Z)-Octadecatrienoic acid (R07859, EC 3.1.1.4). Catalysed by phospholipase A1/A2: pldA (FO014_09115).
- Phosphatidylcholine <=> (9Z,12Z,15Z)-Octadecatrienoic acid. Phosphatidylcholine + H2O <=> 2-Acyl-sn-glycero-3-phosphocholine + (9Z,12Z,15Z)-Octadecatrienoic acid (R07860, EC 3.1.1.32). Catalysed by phospholipase A1/A2: pldA.
- Phosphatidylethanolamine <=> 1,2-Diacyl-sn-glycerol. Phosphatidylethanolamine + H2O <=> 1,2-Diacyl-sn-glycerol + Ethanolamine phosphate (R02052, EC 3.1.4.3). Catalysed by phospholipase C: FO014_13205.
- ADP <=> ATP. ATP + NDP <=> ADP + Nucleoside triphosphate (R00331, EC 2.7.4.6). Catalysed by nucleoside-diphosphate kinase: FO014_16400.
- L-Glutamate 5-semialdehyde <=> L-Glutamyl 5-phosphate. L-Glutamate 5-semialdehyde + Orthophosphate + NADP+ <=> L-Glutamyl 5-phosphate + NADPH + H+ (R03313, EC 1.2.1.41). Catalysed by glutamate-5-semialdehyde dehydrogenase: proA (FO014_05335).
